AGORA2 Streptococcus agalactiae str Gottschalk 992B, a genome-scale metabolic model of Streptococcus agalactiae str Gottschalk 992B: subsystems with one or two reactions

1. 4-oxalocrotonate tautomerase, EC 5.3.2.6
   2-Hydroxymuconate <-> 4-Oxalocrotonate  (cytosol)
   Genes: SAG0214_RS111495
Subsystem: Benzoate degradation

1. 2-Isopentenyl-diphosphate:ATP delta2-isopentenyltransferase
   ATP + Dimethylallyl diphosphate + H+ <-> Isopentenyladenosine-5-triphosphate + Diphosphate  (cytosol)
   Genes: SAG0214_RS111670 or folP [WP_000690157.1]
2. 2-Isopentenyl-diphosphate:ADP delta2-isopentenyltransferase
   ADP + Dimethylallyl diphosphate + H+ <-> Isopnetenyladenosine-5-diphosphate + Diphosphate  (cytosol)
   Genes: folP [WP_000690157.1] or SAG0214_RS111670
Subsystem: Zeatin biosynthesis

1. (3S)-3-Hydroxyacyl-CoA:NAD+ oxidoreductase
   (Hydroxymethylphenyl)succinyl-CoA + NAD+ <-> Benzoylsuccinyl-CoA + H+ + NADH  (cytosol)
   Genes: SAG0214_RS119665
2. 4-Carboxymethyl-4-methylbut-2-en-1,4-olide methylmutase
   4-Methylmuconolactone <-> 3-Methylmuconolactone  (cytosol)
   Genes: WP_001182532.1
Subsystem: Toluene degradation

1. 3-Hydroxypropionyl-CoA hydro-lyase
   3-hydroxypropanoyl-CoA(4-) <-> H2O + acryloyl-CoA(4-)  (cytosol)
   Genes: WP_000667365.1
Subsystem: Carbon fixation pathways in prokaryotes

1. 4-Nitrophenyl phosphate phosphohydrolase, EC 3.1.3.1, 3.1.3.2, 3.1.3.41
   4-nitrophenyl phosphate(2-) + H2O -> H+ + phosphate + 4-Hydroxynitrobenzene, p-Nitrophenol  (cytosol)
   Genes: QOR44_RS06790 [WP_000721261.1]
2. Mandelonitrile benzaldehyde-lyase
   Benzaldehyde cyanohydrin <-> Benzaldehyde + hydrogen cyanide  (cytosol)
   Genes: WP_000934329.1
Subsystem: Aminobenzoate degradation

1. UDP-apiose:apigenin 7-O-beta-D-glucoside 2-O-beta-D-apiofuranosyltransferase
   Apigenin 7-O-beta-D-glucoside + UDP-apiose <-> Apigenin 7-O-[beta-D-apiosyl-(1->2)-beta-D-glucoside] + H+ + UDP  (cytosol)
   Genes: SAG0214_RS118685
2. Digalacturonate hydrolase
   Digalacturonate + H2O <-> 2 D-Galacturonate  (cytosol)
   Genes: SAG0214_RS117675
Subsystem: Plant polysaccharide degradation

1. CMP-N-acetylneuraminate:alpha-N-acetylneuraminyl-2,3-beta-D-galactoside alpha-2,8-N-acetylneuraminyltransferase
   CMP-N-acetyl-beta-neuraminate(2-) + alpha-N-acetylneuraminosyl-(2->3)-beta-D-galactosyl-(1->4)-beta-D-glucosylceramide(1-) <-> CMP + GD3 + H+  (cytosol)
   Genes: SAG0214_RS116750
2. CMP-N-acetylneuraminate:alpha-N-acetylneuraminyl-2,3-beta-D-galactoside alpha-2,8-N-acetylneuraminyltransferase
   alpha-N-Acetylneuraminyl-2,3-beta-D-galactosyl-R + CMP-N-acetyl-beta-neuraminate(2-) <-> alpha-N-Acetylneuraminyl-2,8-alpha-N-acetylneuraminyl-2,3-beta-D- galactosyl-R + CMP + H+  (cytosol)
   Genes: SAG0214_RS116750
Subsystem: N-glycan degradation

1. biotin-carboxyl-carrier-protein:carbon-dioxide ligase (ADP-forming)
   Holocarboxylase (biotin covalent bound to Lys residue of apoC) + ATP + Bicarbonate -> ADP + Carboxybiotin-carboxyl-carrier protein + H+ + phosphate  (cytosol)
   Genes: (unknown gene and SAG0214_RS116260 and SAG0214_RS116270 and SAG0214_RS112995) or WP_001084004.1
2. Biotin synthase, EC 2.8.1.6
   S-Adenosyl-L-methionine + Dethiobiotin + Sulfur -> Biotin + 5-Deoxyadenosine + H+ + L-methionine  (cytosol)
   Genes: 1154890.3.916.peg
Subsystem: Biotin metabolism

1. biuret amidohydrolase
   Biuret + H2O <-> Allophanate + Ammonium  (cytosol)
   Genes: SAG0214_RS117540 or SAG0214_RS116015 or WP_000594936.1 or def [WP_001272875.1]
2. Biuret amidohydrolase
   Biuret + H2O + H+ <-> CO2 + Ammonium + Urea  (cytosol)
   Genes: def [WP_001272875.1] or WP_000594936.1 or SAG0214_RS117540 or SAG0214_RS116015
Subsystem: Atrazine degradation

1. (3S)-citryl-CoA oxaloacetate-lyase (acetyl-CoA-forming)
   (3S)-Citryl-CoA <-> Acetyl-CoA + H+ + Oxaloacetate  (cytosol)
   Genes: WP_000134317.1 or SAG0214_RS117185
2. methyloxaloacetate carboxy-lyase (2-oxobutanoate-forming)
   2-Oxobutanoate + CO2 <-> H+ + Methyloxaloacetate  (cytosol)
   Genes: SAG0214_RS116060 or WP_000348826.1
Subsystem: C5-branched dibasic acid metabolism

1. 3alpha,7alpha,24-trihydroxy-5beta-cholestanoyl-CoA oxidoreductase (NAD)
   25(S)-trihydroxycoprostanoyl-CoA + NAD+ <-> 3a,7a-Dihydroxy-5b-24-oxocholestanoyl-CoA + H+ + NADH  (cytosol)
   Genes: SAG0214_RS119665
Subsystem: Steroid metabolism

1. galactarate dehydratase, EC 4.2.1.42
   D-Galactarate -> 5-Dehydro-4-deoxy-D-glucarate + H2O  (cytosol)
   Genes: SAG0214_RS115600 or SAG0214_RS114020 or WP_000134275.1
2. L-Gulono-1,4-lactone lactonohydrolase
   L-gulono-1,4-lactone + H2O <-> L-gulonate + H+  (cytosol)
   Genes: WP_000240202.1
Subsystem: Ascorbate and aldarate metabolism

1. glutamyl-tRNA reductase, EC 1.2.1.70
   L-Glutamyl-tRNA(Glu) + H+ + NADPH -> L-Glutamate 1-semialdehyde + NADP+ + tRNA (Glu)  (cytosol)
2. Glutamyl-tRNA synthetase, EC 6.1.1.17
   ATP + L-glutamate + tRNA (Glu) -> AMP + L-Glutamyl-tRNA(Glu) + Diphosphate  (cytosol)
   Genes: SAG0214_RS115155
Subsystem: tRNA Charging

1. Glyoxylate Oxidase
   glyoxylate + H2O + NAD+ -> 2 H+ + NADH + oxalate(2-)  (cytosol)
   Genes: WP_000323650.1
2. hydroxypyruvate isomerase, EC 5.3.1.22
   3-hydroxypyruvate <-> 2-Hydroxy-3-oxopropanoate  (cytosol)
   Genes: lacA [WP_000152527.1] or WP_000686152.1
Subsystem: Glyoxylate and dicarboxylate metabolism

1. Sphingomyelin Phosphodiesterase, EC 3.1.4.12
   H2O + sphingomyelin betaine -> choline phosphate(1-) + N-acylsphingosine + H+  (cytosol)
   Genes: SAG0214_RS117760 or WP_000033919.1
Subsystem: Sphingolipid metabolism

1. Propanoyl Coenzyme A C-Acyltransferase cytosolic
   3a,7a-Dihydroxy-5b-24-oxocholestanoyl-CoA + CoA -> chenodeoxycholoyl coenzyme a + Propanoyl-CoA  (cytosol)
   Genes: WP_000136506.1
2. Alcohol Dehydrogenase Bile Acid Biosynthesis
   NAD+ + 5beta-cholestane-3alpha,7alpha,26-triol <-> H+ + NADH + 3alpha,7alpha-dihydroxy-5beta-cholestan-26-al  (cytosol)
   Genes: SAG0214_RS114840 or SAG0214_RS114835 or QOR44_RS07990 [WP_001200719.1]
Subsystem: Bile acid synthesis

1. isochorismatase, EC 3.3.2.1
   H2O + Isochorismate -> 2,3-Dihydro-2,3-dihydroxybenzoate + Pyruvate  (cytosol)
   Genes: SAG0214_RS119730 or WP_000158740.1 or WP_000128173.1
Subsystem: Biosynthesis of siderophore group nonribosomal peptides

1. 3-deoxy-manno-octulosonate cytidylyltransferase, EC 2.7.7.38
   CTP + 3-Deoxy-D-manno-2-octulosonate -> CMP-3-deoxy-D-manno-octulosonate + Diphosphate  (cytosol)
   Genes: WP_000664688.1 or SAG0214_RS117630
2. dTDP-4-dehydrorhamnose reductase, reversible, EC 1.1.1.133
   dTDP-4-dehydro-6-deoxy-L-mannose(2-) + H+ + NADPH <-> dTDP-L-rhamnose + NADP+  (cytosol)
   Genes: SAG0214_RS115560 or SAG0214_RS115560
Subsystem: Lipopolysaccharide biosynthesis

1. [Protein]-L-serine epimerase
   Protein serine <-> [Protein]-D-serine  (cytosol)
   Genes: SAG0214_RS120010 or racE [WP_000378351.1]
2. ATP:protein-L-histidine N(pi)-phosphotransferase
   ATP + Protein histidine -> ADP + H+ + Protein N-pros-phosphohistidine  (cytosol)
   Genes: SAG0214_RS114250 or WP_000047534.1
Subsystem: Histone phosphorylation

1. cis-2-Methyl-5-isopropylhexa-2,5-dienal dehydrogenase
   cis-2-Methyl-5-isopropylhexa-2,5-dienal + H2O + NAD+ <-> cis-2-Methyl-5-isopropylhexa-2,5-dienoic acid + 2 H+ + NADH  (cytosol)
   Genes: WP_000542448.1 or SAG0214_RS111370
2. trans-2-Methyl-5-isopropylhexa-2,5-dienal dehydrogenase
   H2O + NAD+ + trans-2-Methyl-5-isopropylhexa-2,5-dienal <-> 2 H+ + NADH + trans-2-Methyl-5-isopropylhexa-2,5-dienoic acid  (cytosol)
   Genes: WP_000542448.1 or SAG0214_RS111370
Subsystem: Limonene and pinene degradation

1. N-Methyl-2-oxoglutaramate methylamidohydrolase
   H2O + N-Methyl-2-oxoglutaramate <-> 2-Oxoglutarate + methylammonium  (cytosol)
   Genes: WP_000231326.1 or WP_000824602.1
Subsystem: Primary amine metabolism

1. Oxaloacetate Decarboxylase, EC 1.1.1.38, 1.1.1.40, 4.1.1.-, 4.1.1.3
   H+ + Oxaloacetate -> CO2 + Pyruvate  (cytosol)
   Genes: WP_000348826.1 or SAG0214_RS116060
2. ATP:(R)-Glycerate 3-Phosphotransferase Ec:2.7.1.31
   ATP + D-glycerate -> 3-Phospho-D-glycerate + ADP + H+  (cytosol)
   Genes: SAG0214_RS0110920 or SAG0214_RS111270 or SAG0214_RS112810 or WP_000869908.1
Subsystem: Unassigned

1. (Z)-phenylacetaldehyde-oxime hydro-lyase
   (Z)-Phenylacetaldehyde oxime <-> Benzyl cyanide + H2O  (cytosol)
   Genes: WP_000625941.1 or SAG0214_RS119610
Subsystem: Cyanoamino acid metabolism

1. Inorganic Diphosphatase, EC 3.6.1.1
   H2O + Diphosphate -> H+ + 2 phosphate  (cytosol)
   Genes: SAG0214_RS115695 or QOR44_RS06870 [WP_000036019.1]
Subsystem: Oxidative phosphorylation

1. RE1944, EC 2.3.1.65
   ATP + Lipoate <-> lipoyl-AMP(1-) + Diphosphate  (cytosol)
   Genes: SAG0214_RS113245 or SAG0214_RS111390
Subsystem: Lipoate metabolism

1. Se-Adenosylselenohomocysteine Hydrolase, EC 3.3.1.1
   H2O + Se-Adenosylselenohomocysteine -> Adenosine + Selenohomocysteine  (cytosol)
   Genes: WP_000128173.1 or SAG0214_RS119730 or WP_000158740.1
2. Selenate Adenylyltransferase, EC 2.7.7.4
   ATP + H+ + selenate -> Adenylylselenate + Diphosphate  (cytosol)
   Genes: neuA [WP_000802354.1]
Subsystem: Selenoamino acid metabolism

1. Superoxide Dismutase, EC 1.15.1.1
   2 H+ + 2 superoxide -> Hydrogen peroxide + O2  (cytosol)
   Genes: SAG0214_RS112785
2. hydrogen peroxide reductase (thioredoxin), EC 1.11.1.7
   Hydrogen peroxide + Reduced thioredoxin -> 2 H2O + Oxidized thioredoxin  (cytosol)
   Genes: SAG0214_RS119475
Subsystem: ROS detoxification

1. Hypotaurine:NAD+ Oxidoreductase
   H2O + Hypotaurine + NAD+ <-> H+ + NADH + Taurine  (cytosol)
   Genes: WP_000043876.1
2. L-arginine:taurine amidinotransferase
   L-arginine + Taurine <-> Ornithine + Taurocyamine  (cytosol)
   Genes: SAG0214_RS113905
Subsystem: Taurine and hypotaurine metabolism

1. triphosphoribosyl-dephospho-CoA synthase
   ATP + Dephospho-CoA + H+ <-> Adenine + 2-(5-triphosphoribosyl)-3-dephospho-CoA  (cytosol)
   Genes: SAG0214_RS115860 or QOR44_RS02145 [WP_000156042.1] or SAG0214_RS120080 or upp [WP_000514490.1]
2. Peptide-methionine thioredoxin-disulfide S-oxidoreductase
   H2O + Peptide-L-methionine + Oxidized thioredoxin <-> Peptide-L-methionine (R)-S-oxide + Reduced thioredoxin  (cytosol)
   Genes: SAG0214_RS113345
Subsystem: Others

1. ATP:Pantothenate 4-Phosphotransferase, EC 2.7.1.33
   N-[(R)-pantothenoyl]-L-cysteinate + ATP <-> N-((R)-4-Phosphopantothenoyl)-L-cysteine + ADP + H+  (cytosol)
   Genes: SAG0214_RS113430
Subsystem: CoA catabolism